KBase model GCF_001458475.1: Pentose phosphate pathway
Organism: Kingella kingae
13 reactions and 14 genes.
The model file names no subsystems; reactions are grouped by the subsystem or pathway that their identifiers have in BiGG, VMH, KEGG or MetaCyc, so a group may be only a fragment of its pathway.

- deoxyribose-5-phosphate <-> Acetaldehyde + Glyceraldehyde3-phosphate in the cytosol. 2-deoxy-D-ribose-5-phosphate acetaldehyde-lyase (D-glyceraldehyde-3-phosphate-forming) (EC 4.1.2.4), encoded by KKKWG1_RS06820.
- 2-Keto-3-deoxy-6-phosphogluconate <-> Pyruvate + Glyceraldehyde3-phosphate in the cytosol. 2-dehydro-3-deoxy-D-gluconate-6-phosphate D-glyceraldehyde-3-phosphate-lyase (EC 4.1.2.-, 4.1.2.14), encoded by KKKWG1_RS10040.
- Glyceraldehyde3-phosphate + Sedoheptulose7-phosphate <-> D-fructose-6-phosphate + D-Erythrose4-phosphate in the cytosol. sedoheptulose-7-phosphate:D-glyceraldehyde-3-phosphate glyceronetransferase (EC 2.2.1.2), encoded by KKKWG1_RS07145 and KKKWG1_RS08615.
- Glyceraldehyde3-phosphate + Sedoheptulose7-phosphate <-> ribose-5-phosphate + D-Xylulose5-phosphate in the cytosol. Sedoheptulose-7-phosphate:D-glyceraldehyde-3-phosphate glycolaldehyde transferase (EC 2.2.1.1), encoded by KKKWG1_RS09485.
- ribose-5-phosphate <-> D-Ribulose5-phosphate in the cytosol. D-ribose-5-phosphate aldose-ketose-isomerase (EC 5.3.1.6), encoded by KKKWG1_RS02525.
- D-Ribulose5-phosphate <-> D-Xylulose5-phosphate in the cytosol. D-Ribulose-5-phosphate 3-epimerase (EC 5.1.3.1), encoded by KKKWG1_RS06350.
- Phosphate + D-Xylulose5-phosphate -> H2O + Glyceraldehyde3-phosphate + Acetylphosphate in the cytosol. D-Xylulose 5-phosphate D-glyceraldehyde-3-phosphate-lyase (adding phosphate; acetyl-phosphate-forming) (EC 4.1.2.22, 4.1.2.9), encoded by KKKWG1_RS01175.
- ATP + ribose-5-phosphate <-> AMP + H+ + PRPP in the cytosol. ATP:D-ribose-5-phosphate diphosphotransferase (EC 2.7.6.1), encoded by KKKWG1_RS08995.
- ATP + GLCN <-> ADP + H+ + 6-Phospho-D-gluconate in the cytosol. ATP:D-Gluconate 6-phosphotransferase (EC 2.7.1.12), encoded by KKKWG1_RS09950.
- 6-Phospho-D-gluconate -> H2O + 2-Keto-3-deoxy-6-phosphogluconate in the cytosol. 6-Phospho-D-gluconate hydro-lyase(2-dehydro-3-deoxy-6-phospho-D-gluconate-forming) (EC 4.2.1.12), encoded by KKKWG1_RS10240.
- NADP + 6-Phospho-D-gluconate -> NADPH + CO2 + D-Ribulose5-phosphate in the cytosol. 6-Phospho-D-gluconate:NADP+ 2-oxidoreductase (decarboxylating) (EC 1.1.1.351, 1.1.1.44), encoded by KKKWG1_RS01345.
- NADP + beta-D-Glucose 6-phosphate <-> NADPH + H+ + 6-phospho-D-glucono-1-5-lactone in the cytosol. beta-D-Glucose-6-phosphate:NADP+ 1-oxoreductase (EC 1.1.1.49), encoded by KKKWG1_RS04270.
- H2O + 6-phospho-D-glucono-1-5-lactone -> H+ + 6-Phospho-D-gluconate in the cytosol. 6-Phospho-D-glucono-1,5-lactone lactonohydrolase (EC 3.1.1.31), encoded by KKKWG1_RS04280.

Genes: KKKWG1_RS10040, KKKWG1_RS02525, KKKWG1_RS10240, KKKWG1_RS06350, KKKWG1_RS04280, KKKWG1_RS07145, KKKWG1_RS08615, KKKWG1_RS06820, KKKWG1_RS08995, KKKWG1_RS01345, KKKWG1_RS01175, KKKWG1_RS09485, KKKWG1_RS09950, KKKWG1_RS04270